# Cardiolipin Biosynthesis CL(20:3(11Z,14Z,17Z)/18:2(9Z,12Z)/22:5(7Z,10Z,13Z,16Z,19Z)/18:2(9Z,12Z)) (SMP0242822)

Organism: Homo sapiens
Category: Metabolite Pathway / Metabolic

## Reactions among these elements
1. Dihydroxyacetone phosphate + NADH => Glycerol 3-phosphate + NAD; catalyst: Glycerol-3-phosphate dehydrogenase [NAD(+)], cytoplasmic (GPD1)

## Proteins
Glycerol-3-phosphate dehydrogenase [NAD(+)], cytoplasmic (GPD1, P21695); 1-Acyl-sn-glycerol-3-phosphate acyltransferase epsilon (AGPAT5, Q9NUQ2); Phosphatidate cytidylyltransferase 2 (CDS2, O95674); CDP-diacylglycerol--glycerol-3-phosphate 3-phosphatidyltransferase, mitochondrial (PGS1, Q32NB8); Phosphatidylglycerophosphatase and protein-tyrosine phosphatase 1 (PTPMT1, Q8WUK0); Cardiolipin synthase (CRLS1, Q9UJA2); Glycerol-3-phosphate acyltransferase

## Genes in the diagram
GPAM

## Metabolites
CDP-DG(22:5(7Z,10Z,13Z,16Z,19Z)/18:2(9Z,12Z)); Coenzyme A; Cytidine monophosphate; Cytidine triphosphate; Dihydroxyacetone phosphate; Eicosatrienoyl-CoA; Glycerol 3-phosphate; Hydrogen Ion; Linoleoyl-CoA; NAD; NADH; PG(16:0/16:0); Phosphate; Pyrophosphate; Water

## Summary
Cardiolipin (CL) is an important component of the inner mitochondrial membrane where it constitutes about 20% of the total lipid composition. It is essential for the optimal function of numerous enzymes that are involved in mitochondrial energy metabolism (Wikipedia). Cardiolipin biosynthesis occurs mainly in the mitochondria, but there also exists an alternative synthesis route for CDP-diacylglycerol that takes place in the endoplasmic reticulum. This second route may supplement this pathway. All membrane-localized enzymes are coloured dark green in the image. First, dihydroxyacetone phosphate (or glycerone phosphate) from glycolysis is used by the cytosolic enzyme glycerol-3-phosphate dehydrogenase [NAD(+)] to synthesize sn-glycerol 3-phosphate. Second, the mitochondrial outer membrane enzyme glycerol-3-phosphate acyltransferase esterifies an acyl-group to the sn-1 position of sn-glycerol 3-phosphate to form 1-acyl-sn-glycerol 3-phosphate (lysophosphatidic acid or LPA). Third, the enzyme 1-acyl-sn-glycerol-3-phosphate acyltransferase converts LPA into phosphatidic acid (PA or 1,2-diacyl-sn-glycerol 3-phosphate) by esterifying an acyl-group to the sn-2 position of the glycerol backbone. PA is then transferred to the inner mitochondrial membrane to continue cardiolipin synthesis. Fourth, magnesium-dependent phosphatidate cytidylyltransferase catalyzes the conversion of PA into CDP-diacylglycerol. Fifth, CDP-diacylglycerol--glycerol-3-phosphate 3-phosphatidyltransferase synthesizes phosphatidylglycerophosphate (PGP). Sixth, phosphatidylglycerophosphatase and protein-tyrosine phosphatase dephosphorylates PGP to form phosphatidylglycerol (PG). Last, cardiolipin synthase catalyzes the synthesis of cardiolipin by transferring a phosphatidyl group from a second CDP-diacylglycerol to PG. It requires a divalent metal cation cofactor.

## References
PMID 16678169, PMID 21173190, PMID 22409430, PMID 16460752, PMID 24549054, PMID 7772607, PMID 14702039, PMID 17974005